Chloroalkane and chloroalkene degradation in Acetobacter pasteurianus IFO 3283-07
Subsystem of Path2Models BMID000000141586, a genome-scale metabolic model of Acetobacter pasteurianus IFO 3283-07. It holds 4 reactions and 5 genes.
The model assigns no subsystems; reactions are grouped by the KEGG pathway of their KEGG reaction, so a group may be only a fragment of its pathway. Arrows are two-way because the pipeline did not curate directions.

reaction | equation | compartment | EC | gene rule | PMID
trans-3-Chloro-2-propene-1-ol:NAD+ oxidoreductase | H(+) + NADH(2-) + trans-3-Chloroallyl aldehyde ⇌ 3-chloroprop-2-en-1-ol + NAD(+) | intracellular | 1.1.1.1 | APA07_00250 or APA07_08590 or APA07_12700 | -
cis-3-chloro-2-propene-1-ol:NAD+ oxidoreductase | H(+) + NADH(2-) + cis-3-Chloroallyl aldehyde ⇌ cis-3-chloroprop-2-en-1-ol + NAD(+) | intracellular | 1.1.1.1 | APA07_00250 or APA07_08590 or APA07_12700 | -
2-chloroethanol:cytochrome c oxidoreductase | 2 H(+) + chloroacetaldehyde + 2 ferrocytochrome c ⇌ 2 ferricytochrome c + 2-chloroethanol | intracellular | 1.1.2.8 | APA07_00870 or APA07_22100 | -
2-chloroethanol:cytochrome c oxidoreductase | 2 H(+) + 2 a reduced cytochrome cL + chloroacetaldehyde ⇌ 2-chloroethanol + 2 Cytochrome cL | intracellular | 1.1.2.7 | APA07_00870 or APA07_22100 | -